Path2Models BMID000000141253: Carbon fixation pathways in prokaryotes
Organism: Sodalis glossinidius (strain morsitans)
21 reactions and 34 genes.
The model assigns no subsystems; reactions are grouped by the KEGG pathway of their KEGG reaction, so a group may be only a fragment of its pathway. Arrows are two-way because the pipeline did not curate directions.

1. Succinate:CoA ligase (ADP-forming) (MNXR4958_i), EC 6.2.1.4, 6.2.1.5
   ADP + phosphate + succinyl-CoA(5-) ⇌ CoA + succinate(2-) + ATP  (intracellular)
   Genes: SG0878 or SG0879

2. Succinate:(acceptor) oxidoreductase (MNXR55430_i), EC 1.3.5.1, 1.3.99.1
   H(+) + succinate(2-) + FAD ⇌ H(+) + FADH2 + fumarate(2-)  (intracellular)
   Genes: SG0872 or SG0873 or SG0874 or SG0875 or SG1547 or SG1548

3. (S)-malate hydro-lyase (fumarate-forming) (MNXR2338_i), EC 4.2.1.2
   H2O + fumarate(2-) ⇌ (S)-malate  (intracellular)
   Genes: SG1462

4. succinyl-CoA:malate CoA-transferase (MNXR14596_i), EC 2.8.3.-
   succinyl-CoA(5-) + (S)-malate ⇌ (S)-malyl-CoA + succinate(2-)  (intracellular)
   Genes: SG0878 or SG0879

5. isocitrate hydro-lyase (cis-aconitate-forming) (MNXR30609_i), EC 4.2.1.3
   H2O + cis-aconitate(3-) ⇌ isocitrate(3-)  (intracellular)
   Genes: SG0477

6. Isocitrate:NADP+ oxidoreductase (decarboxylating) (MNXR31729_i), EC 1.1.1.42
   CO(2) + 2-oxoglutarate + NADPH ⇌ NADP(+) + isocitrate(3-)  (intracellular)
   Genes: SG0700

7. 3-hydroxypropionate:NADP+ oxidoreductase (MNXR8993_i), EC 1.1.1.-, 1.1.1.298
   H(+) + 3-oxopropanoate + NADPH ⇌ NADP(+) + 3-hydroxypropanoate  (intracellular)
   Genes: SG1470

8. 5,10-methylenetetrahydrofolate:NADP+ oxidoreductase (MNXR3642_i), EC 1.5.1.5
   (6R)-5,10-methylenetetrahydrofolate + NADP(+) ⇌ (6R)-5,10-methenyltetrahydrofolate + NADPH  (intracellular)
   Genes: SG0706

9. 5,10-Methenyltetrahydrofolate 5-hydrolase (decyclizing) (MNXR3641_i), EC 3.5.4.9, 6.3.4.3
   H2O + (6R)-5,10-methenyltetrahydrofolate ⇌ H(+) + 10-formyltetrahydrofolate(2-)  (intracellular)
   Genes: SG0706

10. Formate:tetrahydrofolate ligase (ADP-forming) (MNXR2319_i), EC 3.5.4.9, 6.3.4.3
   ATP + formate + (6S)-5,6,7,8-tetrahydrofolate ⇌ 10-formyltetrahydrofolate(2-) + ADP + phosphate  (intracellular)
   Genes: SG0143 or SG1272

11. citrate hydro-lyase (cis-aconitate-forming) (MNXR443_i), EC 4.2.1.3, 4.2.1.4
   H2O + cis-aconitate(3-) ⇌ citrate  (intracellular)
   Genes: SG0477

12. acetyl-CoA:oxaloacetate C-acetyltransferase [(pro-S)-carboxymethyl-forming, ADP-phosphorylating] (MNXR389_i), EC 2.3.3.8, 4.1.3.6
   CoA + citrate + ATP ⇌ acetyl-CoA(4-) + oxaloacetate + ADP + phosphate  (intracellular)
   Genes: SG0871

13. Acetate:CoA ligase (AMP-forming) (MNXR453_i), EC 6.2.1.1
   diphosphate(3-) + AMP + acetyl-CoA(4-) ⇌ CoA + acetate + ATP  (intracellular)
   Genes: SG2122

14. ATP:acetate phosphotransferase (MNXR390_i), EC 2.7.2.1, 2.7.2.15
   acetyl phosphate(2-) + ADP ⇌ acetate + ATP  (intracellular)
   Genes: SG1606

15. acetyl-CoA:phosphate acetyltransferase (MNXR4502_i), EC 2.3.1.8
   CoA + acetyl phosphate(2-) ⇌ acetyl-CoA(4-) + phosphate  (intracellular)
   Genes: SG1607

16. Acetyl-CoA:carbon-dioxide ligase (ADP-forming) (MNXR358_i), EC 6.4.1.2
   H(+) + malonyl-CoA(5-) + ADP + phosphate ⇌ acetyl-CoA(4-) + ATP + bicarbonate  (intracellular)
   Genes: SG0152 or SG0153 or SG1617 or SG1927

17. pyruvate:ferredoxin 2-oxidoreductase (CoA-acetylating) (MNXR56605_i), EC 1.2.7.-, 1.2.7.1
   H(+) + CO(2) + reduced ferredoxin + acetyl-CoA(4-) ⇌ CoA + oxidized ferredoxin + pyruvate  (intracellular)
   Genes: SG0467 or SG0468 or SG0469 or SG0988

18. 2-oxoglutarate:ferredoxin oxidoreductase (decarboxylating) (MNXR3972_i), EC 1.2.7.3
   2 H(+) + CO(2) + 2 reduced ferredoxin + succinyl-CoA(5-) ⇌ CoA + 2 oxidized ferredoxin + 2-oxoglutarate  (intracellular)
   Genes: SG0469 or SG0876 or SG0877

19. ATP:pyruvate,water phosphotransferase (MNXR4414_i), EC 2.7.9.2
   H2O + pyruvate + ATP ⇌ 2 H(+) + AMP + phosphoenolpyruvate + phosphate  (intracellular)
   Genes: SG1429 or SG1268 or SG1438

20. phosphate:oxaloacetate carboxy-lyase (adding phosphate;phosphoenolpyruvate-forming) (MNXR4381_i), EC 4.1.1.31
   H(+) + oxaloacetate + phosphate ⇌ CO(2) + H2O + phosphoenolpyruvate  (intracellular)
   Genes: SG2317

21. 5-methyltetrahydrofolate:NAD+ oxidoreductase (MNXR3644_i), EC 1.5.1.20
   H(+) + NADH(2-) + (6R)-5,10-methylenetetrahydrofolate ⇌ 5-methyltetrahydrofolate(2-) + NAD(+)  (intracellular)
   Genes: SG2162